A KEGG organism pathway
Organism: Chlamydia psittaci WC (Prokaryotes > Bacteria > Chlamydiota > Chlamydia)
The steps and any description are KEGG's general ones. This genome's genes are matched to them by orthology.

Reactions:
* D-Mannose 6-phosphate <=> D-Mannose 1-phosphate (R01818, EC 5.4.2.8). Catalysed by phosphomannomutase: B603_0379.
* D-Fructose 6-phosphate => D-Fructose 1,6-bisphosphate. ATP + D-Fructose 6-phosphate <=> ADP + D-Fructose 1,6-bisphosphate (R00756, EC 2.7.1.11). Catalysed by 6-phosphofructokinase 1: B603_0658.
* D-Fructose 6-phosphate <=> D-Fructose 1,6-bisphosphate. Diphosphate + D-Fructose 6-phosphate <=> Orthophosphate + D-Fructose 1,6-bisphosphate (R00764, EC 2.7.1.90). Catalysed by diphosphate-dependent phosphofructokinase: B603_0660.
* D-Fructose 1,6-bisphosphate <=> D-Glyceraldehyde 3-phosphate. D-Fructose 1,6-bisphosphate <=> Glycerone phosphate + D-Glyceraldehyde 3-phosphate (R01068, EC 4.1.2.13). Catalysed by fructose-bisphosphate aldolase, class I: B603_0551.
* D-Glyceraldehyde 3-phosphate <=> Glycerone phosphate (R01015, EC 5.3.1.1). Catalysed by triosephosphate isomerase (TIM): tpiA (B603_0346).
* D-Fructose 1-phosphate <=> Glycerone phosphate + D-Glyceraldehyde (R02568, EC 4.1.2.13). Catalysed by fructose-bisphosphate aldolase, class I: B603_0551.

This pathway is Fructose and mannose metabolism - Chlamydia psittaci WC.
KEGG pathway cpsw00051
Class: Metabolism > Carbohydrate metabolism
